Exchange and demand reactions in Roseburia sp. CAG:197
Subsystem of 1262943.0 (lanl/friendlyNets), a genome-scale metabolic model of Roseburia sp. CAG:197. It holds 84 reactions.

Boundary reactions, extracellular space, both ways: Galactose; L-methionine R-oxide; Pb; Xylose; L-alanylglycine; ala-L-Thr-L; ala-L-glu-L; Salicin; L-Proline; Na+; Cd2+; Cbl; GLUM; D-Fructose; L-Glutamate; H+; Ca2+; Cu2+; D-Mannitol; Cys-Gly; NH3; Maltose; K+; Gly-Met; Phosphate; L-Methionine; Zn2+; ala-L-asp-L; Sucrose; Dulcose; Gly-Phe; Spermidine; D-Methionine; N-Acetyl-D-glucosamine; L-Alanine; Gly-Cys; Ursin; Putrescine; XAN; Gly-Gln; Riboflavin; Sorbitol; D-Alanine; Cytosine; D-Mannose; Fe2+; Gly-Tyr; Sulfate; Co2+; L-Methionine S-oxide; Hg2+; Ala-Leu; gly-asp-L; D-Glucose; TRHL; gly-pro-L; Mg; H2S2O3; Gly-Leu; BIOT; Vitamin B12; gly-glu-L; Ala-Gln; Uracil; met-L-ala-L; gly-asn-L; Ala-His; CELB; Calomide; H2O; fe3; O2; CO2.
Boundary reactions, cytosol, leaves the system: S-Adenosyl-4-methylthio-2-oxobutanoate; Biomass; glycogen(n-1).
Boundary reactions, extracellular space, enters the system: Thiamin; Mn2+; Folate; GSH; Heme; Cl-; PAN; 1,2-Diacyl-sn-glycerol dioctadecanoyl.